Exchange and demand reactions in an organism or community that the file does not name
Subsystem of GintestinalisAssemblageBGS_B (maureencarey/paradigm), a genome-scale metabolic model of an organism or community that the file does not name. It holds 182 reactions.

Boundary reactions, cytosol, both ways: lipid.
Boundary reactions, extracellular space, both ways: N-Acetyl-D-mannosamine; D-Alanyl-D-alanine; CO2; Copper; L-Cysteine; Dodecanoate (n-C12:0); Phosphoethanolamine KDO(2)-lipid (A); Iron (Fe3+); Fe(III)dicitrate; D-Glucosamine; Hydrogen peroxide; Myo-Inositol; Isethionic acid; Potassium; Maltotriose; Maltotetraose; Sodium; (O16 antigen)x4 core oligosaccharide lipid A; Protoheme C34H30FeN4O4; Putrescine; D-Sorbitol; Taurine C2H7NO3S; L-Threonine; Tetradecanoate (n-C14:0); Zinc; N-Acetyl-D-glucosamine; N-Acetylmuramate; Acetate; H+; N,N'-diacetylchitobiose; Cold adapted KDO(2)-lipid (A); Core oligosaccharide lipid A diphosphate; L-Carnitine; Enterochelin; Reduced glutathione; L-Histidine; L-Isoleucine; L-Lysine; Maltohexaose; Maltopentaose; Magnesium; D-Mannitol; Manganese; Molybdate; Nitrate; Octadecenoate (n-C18:1); Ornithine; Phosphate; Sulfate; Trehalose; KDO(2)-lipid IV(A); H2O; Ergosterol; Hexadecanoate (n-C16:0); Hexadecenoate (n-C16:1); Octadecanoate (n-C18:0); Maltose; O2; L-Proline; Sulfite; Zymosterol; D-Fructose; D-Glucose; Ammonium; Sucrose; 3 Nitrotyramine; Spermidine; Choline sulfate; Bicarbonate; D-Xylose; Thiosulfate; Calcium; L-Arginine; D-Methionine; Fe2+; Taurocholic acid; L-Alanine; L-Glutamine; Glycine betaine; L-Leucine; D-Mannose; L-Valine; Nickel; Pullulan (n=1200 repeat units, alpha-1,4 and alph-1,6 bounds); Phosphatidylethanolamine (18:0/18:2(9Z,12Z)); Phosphatidylethanolamine (18:1(11Z)/18:2(9Z,12Z)); Phosphatidylethanolamine (18:1(11Z)/18:3(5Z,9Z,12Z)); Phosphatidylethanolamine (18:1(9Z)/18:1(9Z)); Phosphatidylethanolamine (18:1(9Z)/18:4(5Z,9Z,12Z,15Z)); Phosphatidylglycerophosphate (1-(11Z)-octadecenoyl,2-hexadecanoyl, 18:1(11Z)/16:0); R Acetoin; Cadmium; Crotonobetaine; ARSENOBETAINE C5H11AsO2; L-Methionine; Proline betaine; Decanoate (n-C10:0); L-Ascorbate; Galactitol; 2(alpha-D-Mannosyl)-D-glycerate; Butanesulfonate; Choline; D-Carnitine; (enterobacterial common antigen)x4 core oligosaccharide lipid A; Hexanoate (n-C6:0); Core oligosaccharide lipid A; KDO(2)-lipid (A); Octanoate (n-C8:0); Tungstate; Fecosterol; Salmochelin-S4; 1' Phosphoethanolamin lipidIVa; Chromate; Starch n=1200 repeat units (300 repeat units amylose, 900 repeat units amylopectin, corresponds to potatoe starch); 1-Phosphatidyl-D-myo-inositol (1-(9Z)-octadecenoyl,2-hexadecanoyl, 18:1(9Z)/16:0); Phosphatidylethanolamine (18:0/18:1(9Z)); Phosphatidylethanolamine (18:1(9Z)/18:2(9Z,12Z)); Phosphatidylglycerol (1-(11Z)-octadecenoyl,2-hexadecanoyl, 18:1(11Z)/16:0); Phosphatidylglycerol (1-(9Z)-octadecenoyl,2-hexadecanoyl, 18:1(9Z)/16:0); Phosphatidylglycerophosphate (1-(9Z)-octadecenoyl,2-hexadecanoyl, 18:1(9Z)/16:0); Arbutin; Ferrichrome C24H38FeN9O11; Oxidized glutathione; Tetradecenoate (n-C14:1); 4-Amino-4-deoxy-L-arabinose modified core oligosaccharide lipid A; Episterol; Co2+; Phosphatidylethanolamine (18:0/18:3(5Z,9Z,12Z)); Phosphatidylethanolamine (18:0/18:4(5Z,9Z,12Z,15Z)); Phosphatidylethanolamine (18:1(11Z)/18:1(9Z)); Phosphatidylethanolamine (18:1(11Z)/18:4(5Z,9Z,12Z,15Z)); Phosphatidylethanolamine (18:2(9Z,12Z)/18:3(5Z,9Z,12Z)); Ferroxamine C25H46FeN6O8; 1,4-alpha-D-glucan; Lanosterol; Chitobiose; 1-Phosphatidyl-D-myo-inositol (1-(11Z)-octadecenoyl,2-hexadecanoyl, 18:1(11Z)/16:0); Phosphatidylethanolamine (18:1(9Z)/18:3(5Z,9Z,12Z)); 1,2-dihexadecanoyl-sn-glycerol 3-phosphate; Phosphatidylserine (ditetradec-7-enoyl, n-C14:1); Phosphatidylserine (dihexadec-9-enoyl, n-C16:1); Periplasmic lipid A binding protein; 1' Phosphoethanolamin lipidIVa; Phosphatidylethanolamine (ditetradecanoyl, n-C14:0); Phosphatidylethanolamine (dihexadecanoyl, n-C16:0); Phosphatidylethanolamine (dihexadec-9enoyl, n-C16:1); Phosphatidylglycerol (dihexadecanoyl, n-C16:0); Phosphatidylglycerol (didodecanoyl, n-C12:0); Phosphatidylglycerophosphate (didodecanoyl, n-C12:0); Phosphatidylglycerol (ditetradecanoyl, n-C14:0).
Boundary reactions, extracellular space, both ways: Phosphatidylglycerophosphate (ditetradec-7-enoyl, n-C14:1); Phosphatidylglycerol (dioctadec-11-enoyl, n-C18:1); Phosphatidylglycerophosphate (dihexadec-9-enoyl, n-C16:1); Phosphatidylglycerophosphate (dioctadecanoyl, n-C18:0); Phosphatidylserine (ditetradecanoyl, n-C14:0); 1,2-dihexadec-9-enoyl-sn-glycerol 3-phosphate; Phosphatidylserine (dioctadecanoyl, n-C18:0); Phosphatidylethanolamine (ditetradec-7-enoyl, n-C14:1); Phosphatidylglycerol (dihexadec-9-enoyl, n-C16:1); Phosphatidylglycerophosphate (dihexadecanoyl, n-C16:0); Phosphatidylglycerophosphate (dioctadec-11-enoyl, n-C18:1); Phosphatidylserine (didodecanoyl, n-C12:0); Heptosyl-glucosyl-heptosyl-heptosyl-kdo2-lipidA; 4 Hydroxy 3 Nitro Phenylacetaldehyde; Phosphatidylserine (dihexadecanoyl, n-C16:0); Heptosyl-glucosyl-heptosyl-heptosyl-kdo2-lipidA (glucosediamine); 1,2-didodecanoyl-sn-glycerol 3-phosphate; 1,2-dioctadecanoyl-sn-glycerol 3-phosphate; 1,2-dioctadec-11-enoyl-sn-glycerol 3-phosphate; Phosphatidylserine (dioctadec-11-enoyl, n-C18:1); Phosphatidylethanolamine (didodecanoyl, n-C12:0); Phosphatidylethanolamine (dioctadecanoyl, n-C18:0); Phosphatidylethanolamine (dioctadec-11-enoyl, n-C18:1); Phosphatidylglycerol (ditetradec-7-enoyl, n-C14:1); Phosphatidylglycerol (dioctadecanoyl, n-C18:0); Phosphatidylglycerophosphate (ditetradecanoyl, n-C14:0); 1,2-ditetradec-7-enoyl-sn-glycerol 3-phosphate; 1,2-ditetradecanoyl-sn-glycerol 3-phosphate; Adenosine 3',5'-bisphosphate.
Boundary reactions, extracellular, both ways: protein; Phosphatidyl 1D myo inositol.